One subsystem of EMBL GEMs Bifidobacterium angulatum DSM 20098 JCM 7096, a genome-scale metabolic model of Bifidobacterium angulatum DSM 20098 JCM 7096: 6 reactions and 6 genes.
The model file names no subsystems; reactions are grouped by the subsystem or pathway that their identifiers have in BiGG, VMH, KEGG or MetaCyc, so a group may be only a fragment of its pathway.

1. Acetaldehyde dehydrogenase (acetylating), EC 1.2.1.10
   Acetaldehyde + Coenzyme A + Nicotinamide adenine dinucleotide <-> Acetyl-CoA + H+ + Nicotinamide adenine dinucleotide - reduced  (cytosol)
   Genes: adhE [WP_003827295_1]

2. Phosphotransacetylase, EC 2.3.1.8
   Acetyl-CoA + Phosphate <-> Acetyl phosphate + Coenzyme A  (cytosol)
   Genes: pta [WP_003826696_1]

3. Acetate kinase, EC 2.7.2.15
   Acetate + ATP <-> Acetyl phosphate + ADP  (cytosol)
   Genes: purT [WP_003826931_1] or BBAG_RS05015 [WP_033508082_1]

4. (S)-Malate:(acceptor) oxidoreductase, EC 1.1.5.4
   Flavin adenine dinucleotide oxidized + L-Malate -> Flavin adenine dinucleotide reduced + Oxaloacetate  (cytosol)

5. D-Lactaldehyde NAD+ oxidoreductase (glutathione-formylating)
   Reduced glutathione + D-Lactaldehyde + Nicotinamide adenine dinucleotide <-> H+ + (R)-S-Lactoylglutathione + Nicotinamide adenine dinucleotide - reduced  (cytosol)

6. Pyruvate formate lyase, EC 2.3.1.54
   Coenzyme A + Pyruvate -> Acetyl-CoA + Formate  (cytosol)
   Genes: pflB [WP_003826118_1] or (pflB [WP_003826118_1] and pflA [WP_033508193_1])

Genes: adhE, purT, BBAG_RS05015, pflB, pflA, pta

Subsystem: Pyruvate metabolism